One subsystem of B_ovatus (behzadk/ParaGEM), a genome-scale metabolic model of an organism or community that the file does not name: 3 reactions and 3 genes.
The model file names no subsystems; reactions are grouped by the subsystem or pathway that their identifiers have in BiGG, VMH, KEGG or MetaCyc, so a group may be only a fragment of its pathway.

1. Adenylate kinase (Inorganic triphosphate), EC 2.7.4.3
   AMP + Inorganic triphosphate <=> ADP + Diphosphate  (cytosol)
   Genes: EDO09362_1

2. CMP deaminase, EC 3.5.4.12
   CMP + H+ + H2O => Ammonium + UMP  (cytosol)
   Genes: EDO09233_1

3. CTP synthase  NH3, EC 6.3.4.2
   ATP + Ammonium + UTP => ADP + CTP + 2 H+ + Phosphate  (cytosol)
   Genes: EDO10246_1

Subsystem: Nucleotide Metabolism